# Carbon metabolism - Nitratidesulfovibrio vulgaris RCH1
KEGG pathway dvg01200
Organism: Nitratidesulfovibrio vulgaris RCH1 (Prokaryotes > Bacteria > Thermodesulfobacteriota > Nitratidesulfovibrio)
The steps and any description are KEGG's general ones. This genome's genes are matched to them by orthology.
Class: Pathway map

Glycolysis (Embden-Meyerhof pathway), glucose => pyruvate (module M00001, complete in this genome)
(1) alpha-D-Glucose => alpha-D-Glucose 6-phosphate. ATP + alpha-D-Glucose <=> ADP + alpha-D-Glucose 6-phosphate (R01786, EC 2.7.1.2). Catalysed by glucokinase: Deval_0954.
(2) alpha-D-Glucose 6-phosphate <=> D-Fructose 6-phosphate (R13199, EC 5.3.1.9). Catalysed by glucose-6-phosphate isomerase: Deval_2978.
(3) D-Fructose 6-phosphate => D-Fructose 1,6-bisphosphate. ATP + D-Fructose 6-phosphate <=> ADP + D-Fructose 1,6-bisphosphate (R00756, EC 2.7.1.11). Catalysed by 6-phosphofructokinase 1: Deval_1913.
(4) D-Fructose 1,6-bisphosphate <=> Glycerone phosphate + D-Glyceraldehyde 3-phosphate (R01068, EC 4.1.2.13). Catalysed by fructose-bisphosphate aldolase, class II: Deval_1992; fructose-bisphosphate aldolase / 2-amino-3,7-dideoxy-D-threo-hept-6-ulosonate synthase: Deval_0421.
(5) Glycerone phosphate <=> D-Glyceraldehyde 3-phosphate. D-Glyceraldehyde 3-phosphate <=> Glycerone phosphate (R01015, EC 5.3.1.1). Catalysed by triosephosphate isomerase (TIM): Deval_1615.
(6) D-Glyceraldehyde 3-phosphate <=> 3-Phospho-D-glyceroyl phosphate. D-Glyceraldehyde 3-phosphate + Orthophosphate + NAD+ <=> 3-Phospho-D-glyceroyl phosphate + NADH + H+ (R01061, EC 1.2.1.12). Catalysed by glyceraldehyde 3-phosphate dehydrogenase (phosphorylating): Deval_0517, Deval_1993.
(7) 3-Phospho-D-glyceroyl phosphate <=> 3-Phospho-D-glycerate. ATP + 3-Phospho-D-glycerate <=> ADP + 3-Phospho-D-glyceroyl phosphate (R01512, EC 2.7.2.3). Catalysed by phosphoglycerate kinase: Deval_2333.
(8) 3-Phospho-D-glycerate <=> 2-Phospho-D-glycerate. 2-Phospho-D-glycerate <=> 3-Phospho-D-glycerate (R01518, EC 5.4.2.11, 5.4.2.12). Catalysed by 2,3-bisphosphoglycerate-dependent phosphoglycerate mutase: Deval_2711; 2,3-bisphosphoglycerate-independent phosphoglycerate mutase: Deval_1675; 2,3-bisphosphoglycerate-independent phosphoglycerate mutase: Deval_0819.
(9) 2-Phospho-D-glycerate <=> Phosphoenolpyruvate. 2-Phospho-D-glycerate <=> Phosphoenolpyruvate + H2O (R00658, EC 4.2.1.11). Catalysed by enolase 1/2/3: Deval_0292.
(10) Phosphoenolpyruvate => Pyruvate. ATP + Pyruvate <=> ADP + Phosphoenolpyruvate (R00200, EC 2.7.1.40). Catalysed by pyruvate kinase: Deval_2319.

Pentose phosphate pathway, non-oxidative phase, fructose-6P => ribose-5P (module M00007, complete in this genome)
(1) D-Fructose 6-phosphate + D-Glyceraldehyde 3-phosphate <=> D-Erythrose 4-phosphate + D-Xylulose 5-phosphate (R01067, EC 2.2.1.1). Catalysed by transketolase: Deval_2334.
(2) D-Erythrose 4-phosphate + D-Fructose 6-phosphate <=> Sedoheptulose 7-phosphate + D-Glyceraldehyde 3-phosphate. Sedoheptulose 7-phosphate + D-Glyceraldehyde 3-phosphate <=> D-Erythrose 4-phosphate + D-Fructose 6-phosphate (R08575, EC 2.2.1.2). Catalysed by transaldolase: Deval_1633.
(3) Sedoheptulose 7-phosphate + D-Glyceraldehyde 3-phosphate <=> D-Ribose 5-phosphate + D-Xylulose 5-phosphate (R01641, EC 2.2.1.1). Catalysed by transketolase: Deval_2334.
(4) D-Xylulose 5-phosphate <=> D-Ribulose 5-phosphate. D-Ribulose 5-phosphate <=> D-Xylulose 5-phosphate (R01529, EC 5.1.3.1). Catalysed by ribulose-phosphate 3-epimerase: Deval_2335.
(5) D-Ribulose 5-phosphate <=> D-Ribose 5-phosphate. D-Ribose 5-phosphate <=> D-Ribulose 5-phosphate (R01056, EC 5.3.1.6). Catalysed by ribose 5-phosphate isomerase B: Deval_1713.

Glycine cleavage system (module M00621, complete in this genome)
(1) Glycine + Lipoylprotein <=> [Protein]-S8-aminomethyldihydrolipoyllysine + CO2 (R03425, EC 1.4.4.2). Catalysed by glycine cleavage system P protein (glycine dehydrogenase) subunit 1: Deval_1862; glycine cleavage system P protein (glycine dehydrogenase) subunit 2: Deval_1863.
(2) [Protein]-S8-aminomethyldihydrolipoyllysine + Tetrahydrofolate <=> Dihydrolipoylprotein + 5,10-Methylenetetrahydrofolate + Ammonia (R04125, EC 2.1.2.10). Catalysed by glycine cleavage system T protein (aminomethyltransferase): Deval_1608.
(3) Dihydrolipoylprotein => Lipoylprotein. Dihydrolipoylprotein + NAD+ <=> Lipoylprotein + NADH + H+ (R03815, EC 1.8.1.4). Catalysed by dihydrolipoyl dehydrogenase: Deval_1864.
(4) From the substrate of step 2: Glycine + Tetrahydrofolate => Ammonia + 5,10-Methylenetetrahydrofolate. Glycine + Tetrahydrofolate + NAD+ <=> 5,10-Methylenetetrahydrofolate + Ammonia + CO2 + NADH + H+ (R01221, EC 1.4.1.27). Catalysed by glycine cleavage system P protein (glycine dehydrogenase) subunit 1: Deval_1862; glycine cleavage system P protein (glycine dehydrogenase) subunit 2: Deval_1863; dihydrolipoyl dehydrogenase: Deval_1864; glycine cleavage system T protein (aminomethyltransferase): Deval_1608; glycine cleavage system H protein: Deval_1861.

Citrate cycle, first carbon oxidation, oxaloacetate => 2-oxoglutarate (module M00010, complete in this genome)
(1) Oxaloacetate + Acetyl-CoA <=> Citrate. Citrate + CoA <=> Acetyl-CoA + H2O + Oxaloacetate (R00351, EC 2.3.3.3). Catalysed by citrate (Re)-synthase: Deval_0360.
(2) Citrate => Isocitrate. Citrate <=> cis-Aconitate + H2O (R01325, EC 4.2.1.3). Catalysed by aconitate hydratase: Deval_0982. Then: Isocitrate <=> cis-Aconitate + H2O (R01900, EC 4.2.1.3). Catalysed by aconitate hydratase: Deval_0982. Alternatively: Citrate <=> Isocitrate (R01324, EC 4.2.1.3). Catalysed by aconitate hydratase: Deval_0982.
(3) Isocitrate => 2-Oxoglutarate. Isocitrate + NADP+ <=> Oxalosuccinate + NADPH + H+ (R01899, EC 1.1.1.42). Catalysed by isocitrate dehydrogenase: Deval_0435. Then: Oxalosuccinate <=> 2-Oxoglutarate + CO2 (R00268, EC 1.1.1.42). Catalysed by isocitrate dehydrogenase: Deval_0435. Alternatively: Isocitrate + NADP+ <=> 2-Oxoglutarate + CO2 + NADPH + H+ (R00267, EC 1.1.1.42). Catalysed by isocitrate dehydrogenase: Deval_0435.

Pyruvate oxidation, pyruvate => acetyl-CoA (module M00307, complete in this genome)
(1) Pyruvate + Thiamin diphosphate => 2-(alpha-Hydroxyethyl)thiamine diphosphate. Reaction R00014. No gene is listed for this step.
(2) 2-(alpha-Hydroxyethyl)thiamine diphosphate + Enzyme N6-(lipoyl)lysine => [Dihydrolipoyllysine-residue acetyltransferase] S-acetyldihydrolipoyllysine + Thiamin diphosphate. Reaction R03270. No gene is listed for this step.
(3) [Dihydrolipoyllysine-residue acetyltransferase] S-acetyldihydrolipoyllysine => Acetyl-CoA + Enzyme N6-(dihydrolipoyl)lysine. Reaction R02569. No gene is listed for this step.
- Alternative to steps 1-3: Pyruvate => Acetyl-CoA. Pyruvate + CoA + NAD+ <=> Acetyl-CoA + CO2 + NADH + H+ (R00209, EC 1.2.1.104). Catalysed by dihydrolipoyl dehydrogenase: Deval_1864. Alternatively: 2 Reduced ferredoxin + Acetyl-CoA + CO2 + 2 H+ <=> 2 Oxidized ferredoxin + Pyruvate + CoA (R01196, EC 1.2.7.1, 1.2.7.11). Catalysed by 2-oxoglutarate/2-oxoacid ferredoxin oxidoreductase subunit alpha: Deval_1366, Deval_1725, Deval_3090; 2-oxoglutarate/2-oxoacid ferredoxin oxidoreductase subunit beta: Deval_1365, Deval_1724, Deval_3089; pyruvate-ferredoxin/flavodoxin oxidoreductase: Deval_2796. Alternatively: Pyruvate + CoA + Oxidized flavodoxin <=> Acetyl-CoA + CO2 + Reduced flavodoxin (R10866, EC 1.2.8.1). Catalysed by pyruvate-ferredoxin/flavodoxin oxidoreductase: Deval_2796.
(4) Enzyme N6-(dihydrolipoyl)lysine => Enzyme N6-(lipoyl)lysine. Enzyme N6-(dihydrolipoyl)lysine + NAD+ <=> Enzyme N6-(lipoyl)lysine + NADH + H+ (R07618, EC 1.8.1.4). Catalysed by dihydrolipoyl dehydrogenase: Deval_1864.

Cysteine biosynthesis, serine => cysteine (module M00021, complete in this genome)
(1) L-Serine => O-Acetyl-L-serine. L-Serine + Acetyl-CoA <=> O-Acetyl-L-serine + CoA (R00586, EC 2.3.1.30). Catalysed by serine O-acetyltransferase: Deval_0608.
(2) O-Acetyl-L-serine + Hydrogen sulfide => L-Cysteine. O-Acetyl-L-serine + Hydrogen sulfide <=> L-Cysteine + Acetate (R00897, EC 2.5.1.47). Catalysed by cysteine synthase: Deval_0609.

Phosphate acetyltransferase-acetate kinase pathway, acetyl-CoA => acetate (module M00579, complete in this genome)
(1) Acetyl-CoA <=> Acetyl phosphate. Acetyl-CoA + Orthophosphate <=> CoA + Acetyl phosphate (R00230, EC 2.3.1.8). Catalysed by phosphate acetyltransferase: Deval_2800.
(2) Acetyl phosphate <=> Acetate. ATP + Acetate <=> ADP + Acetyl phosphate (R00315, EC 2.7.2.1). Catalysed by acetate kinase: Deval_2801.

Reductive pentose phosphate cycle (Calvin cycle) (module M00165, partly present)
(1) CO2 + D-Ribulose 1,5-bisphosphate => 3-Phospho-D-glycerate. Reaction R00024. No gene is listed for this step.
(2) 3-Phospho-D-glycerate <=> 3-Phospho-D-glyceroyl phosphate. Reaction R01512 (Deval_2333), as in step 7 of module M00001.
(3) 3-Phospho-D-glyceroyl phosphate <=> D-Glyceraldehyde 3-phosphate. Reaction R01061 (Deval_0517, Deval_1993), as in step 6 of module M00001.
(4) D-Glyceraldehyde 3-phosphate <=> Glycerone phosphate. Reaction R01015 (Deval_1615), as in step 5 of module M00001.
(5) D-Glyceraldehyde 3-phosphate + Glycerone phosphate <=> D-Fructose 1,6-bisphosphate. Reaction R01068 (Deval_1992, Deval_0421), as in step 4 of module M00001.
(6) D-Fructose 1,6-bisphosphate => D-Fructose 6-phosphate. D-Fructose 1,6-bisphosphate + H2O <=> D-Fructose 6-phosphate + Orthophosphate (R00762, EC 3.1.3.11). Catalysed by fructose-1,6-bisphosphatase II: Deval_1755; fructose-1,6-bisphosphatase I: Deval_1464.
(7) D-Fructose 6-phosphate + D-Glyceraldehyde 3-phosphate <=> D-Erythrose 4-phosphate + D-Xylulose 5-phosphate. Reaction R01067 (Deval_2334), as in step 1 of module M00007.
(8) D-Erythrose 4-phosphate + Glycerone phosphate => Sedoheptulose 1,7-bisphosphate. Sedoheptulose 1,7-bisphosphate <=> Glycerone phosphate + D-Erythrose 4-phosphate (R01829, EC 4.1.2.13). Catalysed by fructose-bisphosphate aldolase, class II: Deval_1992.
(9) From the product of step 7: D-Erythrose 4-phosphate + D-Fructose 6-phosphate <=> Sedoheptulose 7-phosphate + D-Glyceraldehyde 3-phosphate. Reaction R08575 (Deval_1633), as in step 2 of module M00007.
(10) From the product of step 8: Sedoheptulose 1,7-bisphosphate => Sedoheptulose 7-phosphate. Reaction R01845. No gene is listed for this step.
(11) Sedoheptulose 7-phosphate + D-Glyceraldehyde 3-phosphate <=> D-Ribose 5-phosphate + D-Xylulose 5-phosphate. Reaction R01641 (Deval_2334), as in step 3 of module M00007.
(12) D-Ribose 5-phosphate <=> D-Ribulose 5-phosphate. Reaction R01056 (Deval_1713), as in step 5 of module M00007.
(13) From the product of step 11: D-Xylulose 5-phosphate <=> D-Ribulose 5-phosphate. Reaction R01529 (Deval_2335), as in step 4 of module M00007.
(14) D-Ribulose 5-phosphate => D-Ribulose 1,5-bisphosphate. Reaction R01523. No gene is listed for this step.

Reductive citrate cycle (Arnon-Buchanan cycle) (module M00173, partly present)
(1) Acetyl-CoA <=> Pyruvate. Reaction R01196 (Deval_1366, Deval_1725, Deval_3090, Deval_1365, Deval_1724, Deval_3089, Deval_2796), as in the alternative to steps 1-3 of module M00307. Alternatively: Reaction R10866 (Deval_2796), as in the alternative to steps 1-3 of module M00307.
(2) Pyruvate => Phosphoenolpyruvate. ATP + Pyruvate + H2O <=> AMP + Phosphoenolpyruvate + Orthophosphate (R00199, EC 2.7.9.2). Catalysed by pyruvate, water dikinase: Deval_0177, Deval_0220, Deval_1472, Deval_2530, Deval_2970, Deval_2993.
(3) Phosphoenolpyruvate => Oxaloacetate. Reaction R00345. No gene is listed for this step.
- Alternative to steps 2-3: Pyruvate => Oxaloacetate. ATP + Pyruvate + HCO3- <=> ADP + Orthophosphate + Oxaloacetate (R00344, EC 6.4.1.1). Catalysed by pyruvate carboxylase: Deval_1471.
(4) Oxaloacetate <=> (S)-Malate. Reaction R00342. No gene is listed for this step.
(5) (S)-Malate <=> Fumarate. (S)-Malate <=> Fumarate + H2O (R01082, EC 4.2.1.2). Catalysed by fumarate hydratase subunit alpha: Deval_3019; fumarate hydratase subunit beta: Deval_3020; fumarate hydratase, class II: Deval_0108.
(6) Fumarate <=> Succinate. Quinone + Succinate <=> Hydroquinone + Fumarate (R02164, EC 1.3.5.1). Catalysed by succinate dehydrogenase iron-sulfur subunit: Deval_2466.
(7) Succinate <=> Succinyl-CoA. ATP + Succinate + CoA <=> ADP + Orthophosphate + Succinyl-CoA (R00405, EC 6.2.1.5). Catalysed by succinyl-CoA synthetase alpha subunit: Deval_1986.
(8) Succinyl-CoA <=> 2-Oxoglutarate. 2 Reduced ferredoxin + Succinyl-CoA + CO2 + 2 H+ <=> 2 Oxidized ferredoxin + 2-Oxoglutarate + CoA (R01197, EC 1.2.7.11, 1.2.7.3). Catalysed by 2-oxoglutarate/2-oxoacid ferredoxin oxidoreductase subunit alpha: Deval_1366, Deval_1725, Deval_3090; 2-oxoglutarate/2-oxoacid ferredoxin oxidoreductase subunit beta: Deval_1365, Deval_1724, Deval_3089; 2-oxoglutarate ferredoxin oxidoreductase subunit delta: Deval_1367, Deval_3091; 2-oxoglutarate ferredoxin oxidoreductase subunit gamma: Deval_1364, Deval_3088.
(9) 2-Oxoglutarate <=> Isocitrate. Reaction R00267 (Deval_0435), as in step 3 of module M00010.
(10) Isocitrate => cis-Aconitate. Reaction R01900 (Deval_0982), as in step 2 of module M00010.
(11) cis-Aconitate => Citrate. Reaction R01325 (Deval_0982), as in step 2 of module M00010.
(12) Citrate => (3S)-Citryl-CoA. Reaction R01322. No gene is listed for this step.
(13) (3S)-Citryl-CoA => Oxaloacetate + Acetyl-CoA. Reaction R00354. No gene is listed for this step.

Formaldehyde assimilation, serine pathway (module M00346, partly present)
(1) Glycine => L-Serine. 5,10-Methylenetetrahydrofolate + Glycine + H2O <=> Tetrahydrofolate + L-Serine (R00945, EC 2.1.2.1). Catalysed by glycine hydroxymethyltransferase: Deval_1111.
(2) L-Serine => Hydroxypyruvate. L-Serine + Glyoxylate <=> Hydroxypyruvate + Glycine (R00588, EC 2.6.1.45). Catalysed by alanine-glyoxylate transaminase / serine-glyoxylate transaminase / serine-pyruvate transaminase: Deval_2883.
(3) Hydroxypyruvate => D-Glycerate. D-Glycerate + NAD+ <=> Hydroxypyruvate + NADH + H+ (R01388, EC 1.1.1.29). Catalysed by glycerate dehydrogenase: Deval_1873.
(4) D-Glycerate => 2-Phospho-D-glycerate. D-Glycerate + ATP <=> 2-Phospho-D-glycerate + ADP (R08572, EC 2.7.1.165). Catalysed by glycerate 2-kinase: Deval_0706.
(5) 2-Phospho-D-glycerate <=> Phosphoenolpyruvate. Reaction R00658 (Deval_0292), as in step 9 of module M00001.
(6) Phosphoenolpyruvate => Oxaloacetate. Reaction R00345. No gene is listed for this step.
(7) Oxaloacetate <=> (S)-Malate. Reaction R00342. No gene is listed for this step.
(8) (S)-Malate => L-Malyl-CoA. Reaction R01256. No gene is listed for this step.
(9) L-Malyl-CoA <=> Glyoxylate. Reaction R00473. No gene is listed for this step.
(10) Glyoxylate => Glycine. Reaction R00588 (Deval_2883), as in step 2 of module M00346.

Further reactions
- Acetyl-CoA => Malonyl-CoA. ATP + Acetyl-CoA + HCO3- <=> ADP + Orthophosphate + Malonyl-CoA (R00742, EC 6.4.1.2). Catalysed by acetyl-CoA carboxylase carboxyl transferase subunit alpha: Deval_2071.
- Hydrogen peroxide => Oxygen. 2 Hydrogen peroxide <=> Oxygen + 2 H2O (R00009, EC 1.11.1.6). Catalysed by catalase: Deval_3185.
- Glyoxylate + L-Glutamate => 2-Oxoglutarate + Glycine. Glycine + 2-Oxoglutarate <=> Glyoxylate + L-Glutamate (R00372, EC 2.6.1.44). Catalysed by alanine-glyoxylate transaminase / serine-glyoxylate transaminase / serine-pyruvate transaminase: Deval_2883.
- Glyoxylate => Glycine. L-Alanine + Glyoxylate <=> Pyruvate + Glycine (R00369, EC 2.6.1.44). Catalysed by alanine-glyoxylate transaminase / serine-glyoxylate transaminase / serine-pyruvate transaminase: Deval_2883.
- D-Glucono-1,5-lactone 6-phosphate => 6-Phospho-D-gluconate. D-Glucono-1,5-lactone 6-phosphate + H2O <=> 6-Phospho-D-gluconate (R02035, EC 3.1.1.31). Catalysed by 6-phosphogluconolactonase: Deval_2144.
- CO2 <=> Formylmethanofuran. Formylmethanofuran + 2 Oxidized ferredoxin + H2O <=> Methanofuran + 2 Reduced ferredoxin + CO2 + 2 H+ (R03015, EC 1.2.7.12). Catalysed by formylmethanofuran dehydrogenase subunit E: Deval_0199.
- Coenzyme M 7-mercaptoheptanoylthreonine-phosphate heterodisulfide => Coenzyme B + Coenzyme M. Coenzyme B + Coenzyme M + 2 Oxidized ferredoxin <=> Coenzyme M 7-mercaptoheptanoylthreonine-phosphate heterodisulfide + 2 Reduced ferredoxin + 2 H+ (R11931, EC 1.8.7.3). Catalysed by heterodisulfide reductase subunit A2: Deval_2223; heterodisulfide reductase subunit B2: Deval_2224; heterodisulfide reductase subunit C2: Deval_2225.
- Coenzyme M 7-mercaptoheptanoylthreonine-phosphate heterodisulfide => Coenzyme B + Coenzyme M. Coenzyme B + Coenzyme M + 2 Coenzyme F420 + 2 Reduced ferredoxin + 2 H+ <=> Coenzyme M 7-mercaptoheptanoylthreonine-phosphate heterodisulfide + 2 Reduced coenzyme F420 + 2 Oxidized ferredoxin (R11928, EC 1.8.98.4). Catalysed by heterodisulfide reductase subunit A2: Deval_2223; heterodisulfide reductase subunit B2: Deval_2224; heterodisulfide reductase subunit C2: Deval_2225.
- Coenzyme M 7-mercaptoheptanoylthreonine-phosphate heterodisulfide => Coenzyme B + Coenzyme M. Coenzyme B + Coenzyme M + 2 Reduced ferredoxin + 2 H+ <=> Coenzyme M 7-mercaptoheptanoylthreonine-phosphate heterodisulfide + 2 Oxidized ferredoxin + 2 Hydrogen (R11943, EC 1.8.98.5). Catalysed by heterodisulfide reductase subunit A2: Deval_2223; heterodisulfide reductase subunit B2: Deval_2224; heterodisulfide reductase subunit C2: Deval_2225.
- Coenzyme M 7-mercaptoheptanoylthreonine-phosphate heterodisulfide => Coenzyme B + Coenzyme M. Coenzyme B + Coenzyme M + 2 Reduced ferredoxin + 2 CO2 + 2 H+ <=> Coenzyme M 7-mercaptoheptanoylthreonine-phosphate heterodisulfide + 2 Oxidized ferredoxin + 2 Formate (R11944, EC 1.8.98.6). Catalysed by heterodisulfide reductase subunit A2: Deval_2223; heterodisulfide reductase subunit B2: Deval_2224; heterodisulfide reductase subunit C2: Deval_2225.
- Acetate => Acetyl-CoA. ATP + Acetate + CoA <=> AMP + Diphosphate + Acetyl-CoA (R00235, EC 6.2.1.1). Catalysed by acetyl-CoA synthetase: Deval_0689, Deval_2095, Deval_2742.
- CO2 <=> CO. CO + H2O + 2 Oxidized ferredoxin <=> CO2 + 2 Reduced ferredoxin + 2 H+ (R07157, EC 1.2.7.4). Catalysed by anaerobic carbon-monoxide dehydrogenase iron sulfur subunit: Deval_2127; anaerobic carbon-monoxide dehydrogenase catalytic subunit: Deval_1949.
- CO2 => Formate. Formate + NADP+ <=> CO2 + NADPH + H+ (R00134, EC 1.17.1.10). Catalysed by formate dehydrogenase (NADP+) beta subunit: Deval_1526.
- 10-Formyltetrahydrofolate => 5,10-Methenyltetrahydrofolate. 5,10-Methenyltetrahydrofolate + H2O <=> 10-Formyltetrahydrofolate + H+ (R01655, EC 3.5.4.9). Catalysed by methylenetetrahydrofolate dehydrogenase (NADP+) / methenyltetrahydrofolate cyclohydrolase: Deval_0293.
- 5,10-Methenyltetrahydrofolate => 5,10-Methylenetetrahydrofolate. 5,10-Methylenetetrahydrofolate + NADP+ <=> 5,10-Methenyltetrahydrofolate + NADPH (R01220, EC 1.5.1.5). Catalysed by methylenetetrahydrofolate dehydrogenase (NADP+) / methenyltetrahydrofolate cyclohydrolase: Deval_0293.
- 5,10-Methylenetetrahydrofolate => 5-Methyltetrahydrofolate. 5-Methyltetrahydrofolate + NAD+ <=> 5,10-Methylenetetrahydrofolate + NADH + H+ (R07168, EC 1.5.1.54). Catalysed by methylenetetrahydrofolate reductase (NADH): Deval_0922.
- (S)-Malate <=> Pyruvate + CO2. (S)-Malate + NADP+ <=> Pyruvate + CO2 + NADPH + H+ (R00216, EC 1.1.1.40). Catalysed by malate dehydrogenase (oxaloacetate-decarboxylating)(NADP+): Deval_0376.
- 3-Phospho-D-glycerate => 3-Phosphonooxypyruvate. 3-Phospho-D-glycerate + NAD+ <=> 3-Phosphonooxypyruvate + NADH + H+ (R01513, EC 1.1.1.95). Catalysed by D-3-phosphoglycerate dehydrogenase / 2-oxoglutarate reductase: Deval_0306.
- D-Ribose 5-phosphate <=> 5-Phospho-alpha-D-ribose 1-diphosphate. ATP + D-Ribose 5-phosphate <=> AMP + 5-Phospho-alpha-D-ribose 1-diphosphate (R01049, EC 2.7.6.1). Catalysed by ribose-phosphate pyrophosphokinase: Deval_1719.
- (Z)-But-2-ene-1,2,3-tricarboxylate <=> (2S,3R)-3-Hydroxybutane-1,2,3-tricarboxylate. (2S,3R)-3-Hydroxybutane-1,2,3-tricarboxylate <=> (Z)-But-2-ene-1,2,3-tricarboxylate + H2O (R04425, EC 4.2.1.99). Catalysed by aconitate hydratase A / 2-methylisocitrate dehydratase: Deval_0982.
- (S)-Malate <=> Acetyl-CoA + Glyoxylate. (S)-Malate + CoA <=> Acetyl-CoA + H2O + Glyoxylate (R00472, EC 2.3.3.9). Catalysed by malate synthase: Deval_0645.
- D-Glyceraldehyde => D-Glycerate. D-Glyceraldehyde + H2O + Oxidized ferredoxin <=> D-Glycerate + H+ + Reduced ferredoxin (R08571, EC 1.2.7.5). Catalysed by aldehyde:ferredoxin oxidoreductase: Deval_0631, Deval_1088.
- 2-Oxoglutarate => Succinyl-CoA. 2-Oxoglutarate + CoA + NAD+ <=> Succinyl-CoA + CO2 + NADH + H+ (R08549, EC 1.2.1.105). Catalysed by dihydrolipoyl dehydrogenase: Deval_1864.
- alpha-D-Glucose 6-phosphate <=> beta-D-Fructose 6-phosphate (R02740, EC 5.3.1.9). Catalysed by glucose-6-phosphate isomerase: Deval_2978.
- L-Serine => Ammonia + Pyruvate. L-Serine <=> Pyruvate + Ammonia (R00220, EC 4.3.1.17). Catalysed by L-serine dehydratase: Deval_1996.
- Formylmethanofuran => Formate. Formylmethanofuran + H2O <=> Formate + Methanofuran (R08060, EC 1.2.7.12). Catalysed by formylmethanofuran dehydrogenase subunit E: Deval_0199.
- Formate => CO2. Formate + NAD+ <=> H+ + CO2 + NADH (R00519, EC 1.17.1.9). Catalysed by formate dehydrogenase major subunit: Deval_0538, Deval_0539, Deval_2288, Deval_2598; formate dehydrogenase iron-sulfur subunit: Deval_0493, Deval_0540, Deval_2287, Deval_2597.
- Formamide => Formate + Ammonia. Formamide + H2O <=> Formate + Ammonia (R00524, EC 3.5.1.49). Catalysed by formamidase: Deval_1077.

Modules complete in this genome
- Cysteine biosynthesis, serine => cysteine (M00021)
- Citrate cycle, first carbon oxidation, oxaloacetate => 2-oxoglutarate (M00010)
- Glycolysis, core module involving three-carbon compounds (M00002)
- PRPP biosynthesis, ribose-5P => PRPP (M00005)
- Glycolysis (Embden-Meyerhof pathway), glucose => pyruvate (M00001)
- Pentose phosphate pathway, non-oxidative phase, fructose-6P => ribose-5P (M00007)
- Glycine cleavage system (M00621)
- Phosphate acetyltransferase-acetate kinase pathway, acetyl-CoA => acetate (M00579)
- Pyruvate oxidation, pyruvate => acetyl-CoA (M00307)
